Unassigned in Staphylococcus aureus A6300
Subsystem of AGORA2 Staphylococcus aureus A6300, a genome-scale metabolic model of Staphylococcus aureus A6300, version 2.01. It holds 5 reactions and 4 genes.

- ATP + H+ + Propionate => Propinol adenylate + Diphosphate in the cytosol. Propanoate:CoA ligase (AMP-forming) irreversible, encoded by SAIG_RS09855.
- Propinol adenylate + CoA <=> AMP + H+ + Propanoyl-CoA in the cytosol. Propinol Adenylate:Coa Ligase (AMP-Forming) Ec:6.2.1.17 Ec:6.2.1.1, encoded by SAIG_RS09855.
- ATP + D-glycerate => 3-Phospho-D-glycerate + ADP + H+ in the cytosol. ATP:(R)-Glycerate 3-Phosphotransferase Ec:2.7.1.31, encoded by SAIG_RS08995 or SAIG_RS12355.
- Isocitrate + NADP+ <=> oxalatosuccinate(3-) + H+ + NADPH in the cytosol. Isocitrate:NADP+ Oxidoreductase (Decarboxylating) Ec:1.1.1.42, encoded by SAIG_RS09665.
- oxalatosuccinate(3-) + H+ => 2-Oxoglutarate + CO2 in the cytosol. Oxalosuccinate:NADP+ Oxidoreductase (Decarboxylating) Ec:1.1.1.42, encoded by SAIG_RS09665.

Genes: SAIG_RS09665, SAIG_RS09855, SAIG_RS08995, SAIG_RS12355